HalomonasmodelV3 (EnuhBlaise/Halomonas-elongata-Genome-Scale-Model), a genome-scale metabolic model of Halomonas: subsystems with one or two reactions
The model file names no subsystems; reactions are grouped by the subsystem or pathway that their identifiers have in BiGG, VMH, KEGG or MetaCyc, so a group may be only a fragment of its pathway.

Benzoate degradation
- CoA + 3-Oxoadipyl-CoA -> Acetyl-CoA + Succinyl-CoA in the cytosol. 3-oxoadipyl-CoA thiolase (EC 2.3.1.174), encoded by fig_2745_489_peg_1079 or fig_2745_489_peg_985.

Urea cycle and metabolism of amino groups
- 4-Aminobutanal + H2O + NADP+ -> 4-Aminobutanoate + 2 H+ + NADPH in the cytosol. 4-Aminobutyraldehyde:NAD+ oxidoreductase (EC 1.2.1.3), encoded by fig_2745_489_peg_2721 or fig_2745_489_peg_311.

Aminosugars metabolism
- N-Acetyl-D-glucosamine 6-phosphate <-> N-Acetyl-D-glucosamine 1-phosphate in the cytosol. Phosphoacetylglucosamine mutase (EC 5.4.2.3), no gene assigned.

Alternate Carbon, Butanediol Metabolism
- CoA + NAD+ + R Acetoin -> Acetaldehyde + Acetyl-CoA + H+ + NADH in the cytosol. Acetoin dehydrogenase, encoded by fig_2745_489_peg_2353.

Purine metabolism (De novo)
- 5-amino-1-(5-phospho-D-ribosyl)imidazole + ATP + CO2 + H2O -> 5-amino-1-(5-phospho-D-ribosyl)imidazole-4-carboxylate + ADP + 2 H+ + Phosphate in the cytosol. Phosphoribosylaminoimidazole carboxylase  ATP dependent, encoded by fig_2745_489_peg_106.

IMP Biosynthesis
- 5-amino-1-(5-phospho-D-ribosyl)imidazole + CO2 <-> 5-amino-1-(5-phospho-D-ribosyl)imidazole-4-carboxylate + H+ in the cytosol. Phosphoribosylaminoimidazole carboxylase (EC 4.1.1.21), encoded by fig_2745_489_peg_105 and fig_2745_489_peg_106.

Redox Metabolism
- Hydrogen peroxide + Methanol -> Formaldehyde + 2 H2O in the cytosol. Peroxidase (multiple substrates) (EC 1.11.1.7), encoded by fig_2745_489_peg_126.
- Formaldehyde + H2O + NAD+ -> Formate + 2 H+ + NADH in the cytosol. Aldehyde dehydrogenase  formaldehyde  NAD (EC 1.2.1.46), encoded by fig_2745_489_peg_1770 or fig_2745_489_peg_2240 or fig_2745_489_peg_2677 or fig_2745_489_peg_836.

Purine metabolism
- Allantoin [extracellular space] + H+ [extracellular space] <-> Allantoin [cytosol] + H+ [cytosol]. Allantoin transport in via proton symport, encoded by fig_2745_489_peg_46 or fig_2745_489_peg_47.

Alternate Carbon and Nitrogen source, Amines and Polyamines Metabolism
- Betaine aldehyde + H2O + NADP+ -> Glycine betaine + 2 H+ + NADPH in the cytosol. Betaine-aldehyde dehydrogenase (EC 1.2.1.8), encoded by fig_2745_489_peg_1513 or fig_2745_489_peg_2370.
- H2O + Choline sulfate -> Choline + H+ + Sulfate in the cytosol. CHOLINE-SULFATASE-RXN (EC 3.1.6.6), encoded by fig_2745_489_peg_62.

Other Amino Acid Metabolism
- Choline + NAD+ -> Betaine aldehyde + H+ + NADH in the cytosol. Choline dehydrogenase (EC 1.1.1.1), encoded by fig_2745_489_peg_1514.
- H+ + Ammonium hydroxide <-> H2O + Ammonium in the cytosol. NH4OH dissociation, no gene assigned.

Other function
- Choline + FAD -> Betaine aldehyde + FADH2 in the cytosol. Choline dehydrogenase  FAD dependent (EC 1.1.99.1), encoded by fig_2745_489_peg_96.

Transport, ABC system
- ATP [cytosol] + H2O [cytosol] + Choline sulfate [periplasm] -> ADP [cytosol] + H+ [cytosol] + Phosphate [cytosol] + Choline sulfate [cytosol]. Choline sulfate ABC transporter, encoded by (fig_2745_489_peg_2088 and fig_2745_489_peg_72) or (fig_2745_489_peg_3685 and fig_2745_489_peg_3686 and fig_2745_489_peg_3687) or (fig_2745_489_peg_3685 and fig_2745_489_peg_3687 and fig_2745_489_peg_3688).
- ATP [cytosol] + H2O [cytosol] + Urea [periplasm] -> ADP [cytosol] + H+ [cytosol] + Phosphate [cytosol] + Urea [cytosol]. Urea transport via ABC system (periplasm), encoded by fig_2745_489_peg_1875 and fig_2745_489_peg_1876 and fig_2745_489_peg_1877 and fig_2745_489_peg_1879 and fig_2745_489_peg_2579.

Putative Transporters
- Cyanate [extracellular space] + H+ [extracellular space] -> Cyanate [cytosol] + H+ [cytosol]. Cyanate transport via proton symport, encoded by fig_2745_489_peg_2184.

cyanophycin metabolism
- 2 H2O + Cyanophycin (multi-Larginyl-poli [L--aspartic acid]) polimer (n+2) -> L-Arginine + L-Aspartate + Cyanophycin (multi-Larginyl-poli [L--aspartic acid]) polimer (n) in the cytosol. Cyanophycinase, encoded by fig_2745_489_peg_2687.
- L-Arginine + L-Aspartate + 2 ATP + Cyanophycin (multi-Larginyl-poli [L--aspartic acid]) polimer (n) -> 2 ADP + 2 H+ + 2 Phosphate + Cyanophycin (multi-Larginyl-poli [L--aspartic acid]) polimer (n+2) in the cytosol. Cyanophycin sinthetase, encoded by fig_2745_489_peg_2686.

Pyrimidine metabolism
- CTP + H+ + H2O -> Ammonium + UTP in the cytosol. DCTP deaminase (EC 3.5.4.13), encoded by fig_2745_489_peg_1862.

Pyrimidine catabolism
- 5,6-dihydrouracil + H2O -> H+ + N-Carbamoyl-beta-alanine in the cytosol. Dihydropyrimidinase (5,6-dihydrouracil) (EC 3.5.2.2), no gene assigned.
- 2 H+ + H2O + N-Carbamoyl-beta-alanine -> Beta-Alanine + CO2 + Ammonium in the cytosol. B-ureidopropionase (EC 3.5.1.6), encoded by fig_2745_489_peg_1025.

Riboflavin metabolism
- GTP + 3 H2O -> Formate + 2 H+ + Diphosphate + 2 5 Diamino 6 hydroxy 4 5 phosphoribosylamino pyrimidine in the cytosol. GTP cyclohydrolase II, encoded by fig_2745_489_peg_1745 or fig_2745_489_peg_741 or fig_2745_489_peg_810.
- H+ + H2O + 2 5 Diamino 6 hydroxy 4 5 phosphoribosylamino pyrimidine -> 5-Amino-6-(5'-phosphoribosylamino)uracil + Ammonium in the cytosol. Diaminohydroxyphosphoribosylaminopyrimidine deaminase, encoded by fig_2745_489_peg_1744 or fig_2745_489_peg_740.

Tetrahydrobiopterin
- H+ + NADH + 6,7-Dihydrobiopterin -> NAD+ + Tetrahydrobiopterin in the cytosol. 6,7-dihydropteridine reductase (EC 1.5.1.34), encoded by fig_2745_489_peg_239.

Methane metabolism
- Formate + NAD+ -> CO2 + NADH in the cytosol. Formate dehydrogenase (EC 1.2.1.2), encoded by fig_2745_489_peg_1473 or fig_2745_489_peg_559 or (fig_2745_489_peg_1470 and fig_2745_489_peg_1471 and fig_2745_489_peg_1472).

Iron uptake and metabolism
- 2 Flavodoxin semi oxidized + NADPH -> 2 Flavodoxin reduced + H+ + NADP+ in the cytosol. Flavodoxin reductase (NADPH), encoded by fig_2745_489_peg_816.

Membrane bioenergetics
- FMN + H+ + NADPH -> NADP+ + Flavin mononucleotide reduced in the cytosol. FMN reductase  NADPH dependent, encoded by fig_2745_489_peg_214.
- 2 H+ [cytosol] + Nitrate [cytosol] + Menaquinol 7 [cytosol] -> H2O [cytosol] + Nitrite [cytosol] + 2 H+ [extracellular space] + Menaquinone 7 [cytosol]. Nitrate reductase, encoded by fig_2745_489_peg_435.

Photosynthesis
- H+ + NADP+ + 2 Reduced ferredoxin <-> NADPH + 2 Oxidized ferredoxin in the cytosol. Ferredoxin---NADP+ reductase (EC 1.18.1.2), no gene assigned.

One carbon pool by folate
- 5,6,7,8-Tetrahydrofolate + S Aminomethyldihydrolipoylprotein -> 5,10-Methylenetetrahydrofolate + Ammonium + Dihydrolipolprotein in the cytosol. Glycine cleavage complex (EC 2.1.2.10), encoded by fig_2745_489_peg_1476.

Galactose metabolism
- H2O + Tryptophanyl-beta-D-glucuronide -> D-Glucuronate + H+ + L-Tryptophan in the cytosol. Beta-glucuronidase (tryptophanyl), no gene assigned.
- L-Tryptophan + UDP-D-glucuronate <-> UDP + Tryptophanyl-beta-D-glucuronide in the cytosol. Glucuronosyltransferase (tryptophanyl), no gene assigned.

Glutathione metabolism
- 2 Reduced glutathione + Hydrogen peroxide -> Oxidized glutathione + 2 H2O in the cytosol. Glutathione peridoxase (EC 1.11.1.9), encoded by fig_2745_489_peg_265 or fig_2745_489_peg_3453.

Terpenoid backbone biosynthesis
- Hydroxymethylglutaryl CoA C27H39N7O20P3S -> Acetoacetate + Acetyl-CoA in the cytosol. Hydroxymethylglutaryl-CoA lyase (EC 4.1.3.4), encoded by fig_2745_489_peg_2599 or fig_2745_489_peg_2668.

Fatty acid elongation
- Acetyl-CoA + 20 H+ + 7 Malonyl-CoA + 14 NADPH -> 7 CO2 + 8 CoA + 6 H2O + Hexadecanoate (n-C16:0) + 14 NADP+ in the cytosol. B-ketoacyl synthetase (palmitate, n-C16:0) (EC 2.3.1.85), encoded by fig_2745_489_peg_2661 or (fig_2745_489_peg_1063 and fig_2745_489_peg_2661).

Channel-type facilitator
- Potassium [cytosol] + H+ [extracellular space] -> H+ [cytosol] + Potassium [extracellular space]. Potassium transport out via proton antiport, encoded by fig_2745_489_peg_3188 or fig_2745_489_peg_3192 or fig_2745_489_peg_3194 or fig_2745_489_peg_3195 or fig_2745_489_peg_3196 or fig_2745_489_peg_3199.

Anaplerotic Pathway
- Menaquinol 8 + 2 Pyruvate + Dihydrolipoyl carrier protein LarG <-> 2 D-Lactate + Menaquinone 8 + Lipoyl carrier protein LarG in the cytosol. Lactate dehydrogenase, encoded by fig_2745_489_peg_3919.

Fructose and mannose metabolism
- GTP + H+ + D-Mannose 1-phosphate -> GDP-D-mannose + Diphosphate in the cytosol. Mannose 1 phosphate guanylyltransferase (EC 2.7.7.13), encoded by fig_2745_489_peg_3219.
- NAD+ + D-Sorbitol -> D-Fructose + H+ + NADH in the cytosol. D sorbitol dehydrogenase  D fructose producing (EC 1.1.1.15), no gene assigned.

Nucleotide Metabolism
- H+ + H2O + 5-Methylcytosine <-> Ammonium + Thymine in the cytosol. 5-Methylcytosine aminohydrolase (EC 3.5.4.1), encoded by fig_2745_489_peg_3667.

Polyprenyl Metabolism
- 2-C-methyl-D-erythritol 2,4-cyclodiphosphate + H+ -> 1-hydroxy-2-methyl-2-(E)-butenyl 4-diphosphate + H2O in the cytosol. 2C-methyl-D-erythritol 2,4 cyclodiphosphate dehydratase, encoded by fig_2745_489_peg_291.

Inositol phosphate metabolism
- D-Glucose 6-phosphate -> 1D-myo-Inositol 1-phosphate in the cytosol. Myo Inositol 1 phosphate synthase (EC 5.5.1.4), no gene assigned.

1 2 Propanediol Catabolism
- CoA + NAD+ + Propanal <-> H+ + NADH + Propanoyl-CoA in the cytosol. Methylmalonate-semialdehyde dehydrogenase (propanol) (EC 1.2.1.87), encoded by fig_2745_489_peg_907.

Inositol Metabolism
- CoA + Malonate semialdehyde + NAD+ -> Acetyl-CoA + CO2 + NADH in the cytosol. Methylmalonate-semialdehyde dehydrogenase (malonic semialdehyde) (EC 1.2.1.27), encoded by fig_2745_489_peg_907.

Wood Ljungadhl Pathway
- H+ + 5,10-Methylenetetrahydrofolate + 2 NADH + Ferredoxin (oxidized form 4:2) <-> 5-Methyltetrahydrofolate + 2 NAD+ + Ferredoxin (reduced form 4:2) in the cytosol. 5,10-methylenetetrahydrofolate reductase (Ferredoxin) Electron bifurcating, encoded by fig_2745_489_peg_1691 and fig_2745_489_peg_1692.

Oxidoreduction of electron transfer metabolites
- 4.5 H+ [cytosol] + NADH [cytosol] + Ubiquinone-8 [cytosol] -> NAD+ [cytosol] + Ubiquinol-8 [cytosol] + 3.5 H+ [extracellular space]. NADH dehydrogenase (ubiquinone-8 & 3.5 protons) (EC 1.6.5.3), encoded by fig_2745_489_peg_3192.
- H+ + NADPH + Succinyl-CoA <-> CoA + NADP+ + Succinic semialdehyde in the cytosol. Succinyl-coA reductase (NADPH) (EC 1.2.1.76), encoded by fig_2745_489_peg_1352.

Nicotinate and nicotinamide metabolism
- H+ + Nicotinate + 5-Phospho-alpha-D-ribose 1-diphosphate -> Nicotinate D-ribonucleotide + Diphosphate in the cytosol. NAPRTase (EC 2.4.2.11), encoded by fig_2745_489_peg_645.

Other
- H+ + Ammonia <-> Ammonium in the cytosol. Ammomnium proton dissociation, spontaneous (no gene).

Biomass and maintenance functions
- ATP + H2O -> ADP + H+ + Phosphate in the cytosol. Nucleoside-triphosphatase (ATP) (EC 3.6.4.9), encoded by fig_2745_489_peg_3855 or fig_2745_489_peg_956 or fig_2745_489_peg_972.
- ATP + H2O -> ADP + H+ + Phosphate in the cytosol. ATP maintenance requirement (EC 3.6.1.15, 3.6.1.3, 3.6.1.5), spontaneous (no gene).

Nitrite metabolism
- Nitrate + Reduced thioredoxin -> H2O + Nitrite + Oxidized thioredoxin in the cytosol. NTRARz, encoded by fig_2745_489_peg_3442.

ORN transport
- ATP [cytosol] + H2O [cytosol] + Ornithine [extracellular space] -> ADP [cytosol] + H+ [cytosol] + Ornithine [cytosol] + Phosphate [cytosol]. Ornithine transport via ABC system (EC 3.6.3.21), encoded by (fig_2745_489_peg_1853 and fig_2745_489_peg_2915) or (fig_2745_489_peg_2904 and fig_2745_489_peg_89 and fig_2745_489_peg_90).

Photorespiration/Glyoxylate Degredation
- H+ + Oxalate -> CO2 + Formate in the cytosol. Oxalate decarboxylase (EC 4.1.1.2), encoded by fig_2745_489_peg_3762.

Gluconeogenesis
- H+ + Pyruvate + Lipoamide -> CO2 + S-Acetyldihydrolipoamide in the cytosol. Pyruvate dehydrogenase (lipoamide) (EC 1.2.4.1), encoded by fig_2745_489_peg_760.
- CoA + S-Acetyldihydrolipoamide <-> Acetyl-CoA + Dihydrolipoamide in the cytosol. Pyruvate dehydrogenase (dihydrolipoamide) reversible (EC 2.3.1.12), encoded by fig_2745_489_peg_761.

Homogentisate Pathway
- O2 + L-Phenylalanine + Tetrahydrobiopterin -> H2O + L-Tyrosine + 6,7-Dihydrobiopterin in the cytosol. L-Phenylalanine,tetrahydrobiopterin:oxygen oxidoreductase (4-hydroxylating) Phenylalanine, tyrosine and tryptophan biosynthesis EC:1.14.16.1, encoded by fig_2745_489_peg_1895.

Respiration
- ATP + Diphosphate -> ADP + Inorganic triphosphate in the cytosol. Polyphosphate kinase, encoded by fig_2745_489_peg_3160.

Vitamin B6 metabolism
- O2 + Pyridoxine -> Hydrogen peroxide + Pyridoxal in the cytosol. Pyridoxine oxidase (EC 1.4.3.5), encoded by fig_2745_489_peg_2046 or fig_2745_489_peg_319.

Pyridoxine Metabolism
- 2 Hydrogen peroxide + Pyridoxamine -> 2 H2O + Ammonium + 0.5 O2 + Pyridoxal in the cytosol. Pyridoxal oxidase (EC 1.4.3.5), encoded by fig_2745_489_peg_2046.

Raffinose Metabolism
- H2O + Raffinose -> D-Fructose + Melibiose in the cytosol. Raffinose hydrolyzing enzyme (EC 3.2.1.26), encoded by fig_2745_489_peg_1542.

Alternate Carbon source
- H2O + Raffinose -> D-Fructose + Melibiose in the periplasm. Raffinose hydrolase (EC 3.2.1.26), encoded by fig_2745_489_peg_1542.

Secondary transporters
- H+ [extracellular space] + D-Sorbitol [extracellular space] -> H+ [cytosol] + D-Sorbitol [cytosol]. D sorbitol transport in via proton symport, encoded by fig_2745_489_peg_2724.

SUCC transport
- ATP [cytosol] + H2O [cytosol] + Succinate [extracellular space] -> ADP [cytosol] + H+ [cytosol] + Phosphate [cytosol] + Succinate [cytosol]. Succinate transport via ABC system, encoded by fig_2745_489_peg_2136.

Cofactor and Prosthetic Group Metabolism
- Hydrogen peroxide + Reduced thioredoxin -> 2 H2O + Oxidized thioredoxin in the cytosol. Hydrogen peroxide reductase (thioredoxin) (EC 1.11.1.16), encoded by fig_2745_489_peg_1818 or fig_2745_489_peg_751 or (fig_2745_489_peg_2902 and fig_2745_489_peg_751) or (fig_2745_489_peg_3851 and fig_2745_489_peg_751).

Thiamine metabolism
- H2O + Thiamin -> 4-Amino-5-hydroxymethyl-2-methylpyrimidine + 4-Methyl-5-(2-hydroxyethyl)-thiazole + H+ in the cytosol. Thiaminase (EC 3.5.99.2), encoded by fig_2745_489_peg_117 or fig_2745_489_peg_570.

Tryptophan metabolism
- 2-Oxoglutarate + L-Tryptophan <-> L-Glutamate + Indolepyruvate in the cytosol. Tryptophan transaminase (EC 2.6.1.27), encoded by fig_2745_489_peg_1382 or fig_2745_489_peg_192 or fig_2745_489_peg_2535 or fig_2745_489_peg_3025.

UREA CYCLE
- 2 H+ + H2O + Urea -> CO2 + 2 Ammonium in the cytosol. Urease (EC 3.5.1.5), encoded by fig_2745_489_peg_1868 or fig_2745_489_peg_1873 or (fig_2745_489_peg_1871 and fig_2745_489_peg_1872 and fig_2745_489_peg_1873) or (fig_2745_489_peg_1868 and fig_2745_489_peg_1869 and fig_2745_489_peg_1870 and fig_2745_489_peg_1871 and fig_2745_489_peg_1872 and fig_2745_489_peg_1873 and fig_2745_489_peg_1874).

Nucleotides and nucleic acids
- 2 H2O + O2 + Urate -> Allantoin + CO2 + Hydrogen peroxide in the cytosol. Uricase (EC 1.7.3.3), encoded by fig_2745_489_peg_50 or fig_2745_489_peg_51 or (fig_2745_489_peg_45 and fig_2745_489_peg_824).

PHB byosynthesis
- Acetoacetyl-CoA + NADPH + H+ <-> NADP+ + (R)-3-Hydroxybutyryl-CoA in the cytosol. Acetoacetyl CoA reductase (EC 1.1.1.36), encoded by fig|6666666.879901.peg.1496.

Cholesterol metabolism
- Acetoacetate + ATP + CoA <-> Acetoacetyl-CoA + AMP + Diphosphate in the mitochondrion. Acetoacetate:CoA ligase (AMP-forming) Butanoate metabolism EC:6.2.1.16, encoded by fig|6666666.879901.peg.2881.